Monoterpenoid biosynthesis in Arabidopsis thaliana
Subsystem of AraGEM3 (AsaLap/PlantGEMs), a genome-scale metabolic model of Arabidopsis thaliana. It holds 3 reactions and 2 genes.

- Geranyl diphosphate + H2O_c → Sabinene hydrate + Pyrophosphate_c in the cytosol. myrcene/ocimene synthase, putative (EC 4.2.3.11), encoded by TPS-CIN.
- Geranyl diphosphate → (-)-alpha-Pinene + Pyrophosphate_c in the cytosol. terpene synthase/cyclase family protein (EC 4.2.3.14), encoded by TPS02.
- Geranyl diphosphate → (-)-beta-Pinene + Pyrophosphate_c in the cytosol. terpene synthase/cyclase family protein (EC 4.2.3.14), encoded by TPS02.